Alternate Carbon Metabolism in an organism or community that the file does not name
Subsystem of iPiccel952 (pnnl/p_celeri_GEM), a genome-scale metabolic model of an organism or community that the file does not name. It holds 51 reactions and 39 genes.

reaction | equation | compartment | EC | gene rule | PMID
2-Acetolactate pyruvate-lyase (carboxylating), chloroplast | 2-(alpha-Hydroxyethyl)thiamine diphosphate + Pyruvate → (S)-2-Acetolactate + Thiamine diphosphate | chloroplast | 2.2.1.6 | GENE4067153 and (GENE4062729 or GENE4069942 or GENE4064185) | -
2-Acetolactate pyruvate-lyase (carboxylating), mitochondria | 2-(alpha-Hydroxyethyl)thiamine diphosphate + Pyruvate → (S)-2-Acetolactate + Thiamine diphosphate | mitochondrion | 2.2.1.6 | GENE4067153 and (GENE4062729 or GENE4069942 or GENE4064185) | -
butanal:NAD+ oxidoreductase (CoA-acylating) | Butanal + CoA + NAD+ → Butanoyl-CoA + NADH | cytosol | 1.2.1.10, 1.2.1.57, 1.2.1.87 | GENE4066631 | -
butanoyl-CoA:acetate CoA transferase | Acetate + Butanoyl-CoA ⇌ Acetyl-CoA + Butyrate (n-C4:0) | cytosol | 2.8.3.8 | - | -
butanoyl-CoA:(acceptor)_2,3-oxidoreductase | Butanoyl-CoA + NAD+ → Crotonoyl-CoA + NADH | cytosol | 1.3.1.44, 1.3.1.9, 1.3.99.2 | GENE4067492 | -
3-Hydroxybutanoyl-CoA_hydro-lyase | Crotonoyl-CoA + H2O → (S)-3-Hydroxybutanoyl-CoA | cytosol | 4.2.1.150, 4.2.1.17, 4.2.1.55 | GENE4066802 or GENE4068585 or GENE4068585 or GENE4066802 | -
butanal:NAD+ oxidoreductase (CoA-acylating), chloroplast | Butanal + CoA + NAD+ → Butanoyl-CoA + NADH | chloroplast | 1.2.1.10, 1.2.1.57, 1.2.1.87 | GENE4066631 | -
butanol_synthase | Butanal + NADH → 1-Butanol + NAD+ | cytosol | 1.1.1.- | GENE4065692 or GENE4063823 or GENE4062417 or GENE4069611 or GENE4066167 or GENE4062624 | -
butanol synthase (NADPH) | Butanal + NADPH → 1-Butanol + NADP+ | cytosol | - | - | -
3-Hydroxybutanoate:NAD+ oxidoreductase, mitochondria | (R)-3-Hydroxybutanoate + NAD+ ⇌ Acetoacetate + NADH | mitochondrion | 1.1.1.30 | GENE4066236 | -
3-Hydroxybutanoate:NAD+ oxidoreductase, glyoxysome | (R)-3-Hydroxybutanoate + NAD+ ⇌ Acetoacetate + NADH | peroxisome | 1.1.1.30 | GENE4066236 | -
succinate-semialdehyde:NAD+ oxidoreductase, chloroplast | H2O + NAD+ + Succinic semialdehyde → NADH + Succinate | chloroplast | 1.2.1.16, 1.2.1.24 | GENE4064502 or GENE4068543 or GENE4063301 or GENE4063811 | -
ATP:1D-myo-inositol-1,3,4-trisphosphate_6-phosphotransferase | ATP + 1D-myo-Inositol 1,3,4-trisphosphate → ADP + 1D-myo-Inositol 1,3,4,6-tetrakisphosphate | cytosol | 2.7.1.159 | GENE4068937 or GENE4063732 | -
inositol-tetrakisphosphate_5-kinase | ATP + 1D-myo-Inositol 1,3,4,6-tetrakisphosphate → ADP + 1D-myo-Inositol 1,3,4,5,6-pentakisphosphate | cytosol | - | GENE4064574 | -
ATP:1D-myo-inositol-1,4,5-trisphosphate_6-phosphotransferase | ATP + 1D-myo-Inositol 1,4,5-trisphosphate → ADP + 1D-myo-Inositol 1,4,5,6-tetrakisphosphate | cytosol | - | GENE4064574 | -
ATP:1D-myo-Inositol 1,4,5,6-tetrakisphosphate phosphotransferase | ATP + 1D-myo-Inositol 1,4,5,6-tetrakisphosphate → ADP + 1D-myo-Inositol 1,3,4,5,6-pentakisphosphate | cytosol | - | GENE4064574 | -
inositol-tetrakisphosphate_1-kinase | ATP + 1D-myo-Inositol 3,4,5,6-tetrakisphosphate → ADP + 1D-myo-Inositol 1,3,4,5,6-pentakisphosphate | cytosol | - | GENE4068937 or GENE4063732 | -
D-myo-Inositol 1,3,4-trisphosphate 1-phosphohydrolase | H2O + 1D-myo-Inositol 1,3,4-trisphosphate → 1D-myo-Inositol 3,4-bisphosphate + Phosphate | cytosol | 3.1.3.57 | GENE4067579 | -
Myo-inositol_1-phosphatase | H2O + 1D-myo-Inositol 1-phosphate → myo-Inositol + Phosphate | cytosol | 3.1.3.25 | GENE4066117 or GENE4068137 or GENE4068137 or GENE4066117 or GENE4068137 or GENE4066117 or GENE4065747 | -
myo-Inositol:oxygen_oxidoreductase | myo-Inositol + O2 → D-Glucuronate + H2O | cytosol | 1.13.99.1 | GENE4067338 | -
myo-inositol-3-phosphate synthase (g6p-A) | alpha-D-glucose 6 phosphate → 1D-myo-Inositol 3-phosphate | cytosol | - | GENE4067165 | -
1D-myo-Inositol 3-phosphate phosphohydrolase | H2O + 1D-myo-Inositol 3-phosphate → myo-Inositol + Phosphate | cytosol | 3.1.3.25 | GENE4066117 or GENE4068137 or GENE4068137 or GENE4066117 or GENE4068137 or GENE4066117 or GENE4065747 | -
myo-inositol-3-phosphate synthase (g6p-B) | beta-D-glucose 6-phosphate → 1D-myo-Inositol 3-phosphate | cytosol | 5.5.1.4 | GENE4067165 | -
D-myo-Inositol-1,4,5-trisphosphate_5-phosphohydrolase | H2O + 1D-myo-Inositol 1,4,5-trisphosphate → 1D-myo-Inositol 1,4-bisphosphate + Phosphate | cytosol | - | NF or GENE4065521 | -
D-myo-Inositol-1,4-bisphosphate_1-phosphohydrolase | H2O + 1D-myo-Inositol 1,4-bisphosphate → 1D-myo-Inositol 4-phosphate + Phosphate | cytosol | 3.1.3.57 | GENE4067579 | -
1D-myo-Inositol 4-phosphate phosphohydrolase | H2O + 1D-myo-Inositol 4-phosphate → myo-Inositol + Phosphate | cytosol | 3.1.3.25 | GENE4066117 or GENE4068137 or GENE4068137 or GENE4066117 or GENE4068137 or GENE4066117 or GENE4065747 | -
methylmalonate-semialdehyde dehydrogenase (acylating) | CoA + Malonate semialdehyde + NAD+ → Acetyl-CoA + CO2 + NADH | mitochondrion | 1.2.1.18, 1.2.1.27 | GENE4063811 or GENE4064502 or GENE4063301 or GENE4068543 | -
1-aminocyclopropane-1-carboxylate aminohydrolase (isomerizing), chloroplast | 1-Aminocyclopropane-1-carboxylate + H2O → 2-Oxobutanoate + Ammonium | chloroplast | 3.5.99.7 | - | -
propanoyl-CoA:formate C-propanoyltransferase, chloroplast | 2-Oxobutanoate + CoA → Formate + Propanoyl-CoA | chloroplast | 2.3.1.54 | - | -
1-aminocyclopropane-1-carboxylate aminohydrolase (isomerizing), mitochondria | 1-Aminocyclopropane-1-carboxylate + H2O → 2-Oxobutanoate + Ammonium | mitochondrion | 3.5.99.7 | - | -
propanoyl-CoA:formate C-propanoyltransferase, mitochondria | 2-Oxobutanoate + CoA → Formate + Propanoyl-CoA | mitochondrion | 2.3.1.54 | - | -
Propionyl-CoA_carboxylase | ATP + Bicarbonate + Propanoyl-CoA → ADP + mmcoa-S + Phosphate | mitochondrion | - | - | -
Methylmalonyl-CoA_epimerase | mmcoa-R ⇌ mmcoa-S | mitochondrion | - | - | -
3-Hydroxypropionyl-CoA hydro-lyase, mitochondria | 3-Hydroxypropionyl-CoA ⇌ H2O + Propenoyl-CoA | mitochondrion | 4.2.1.116, 4.2.1.17 | NF or GENE4066802 or GENE4068585 or GENE4064430 | -
propanoyl-CoA:NADP+_2-oxidoreductase | NADP+ + Propanoyl-CoA → NADPH + Propenoyl-CoA | cytosol | 1.3.1.-, 1.3.1.84 | - | -
3-Hydroxypropionyl-CoA_hydro-lyase | H2O + Propenoyl-CoA → 3-Hydroxypropionyl-CoA | cytosol | 4.2.1.116, 4.2.1.17 | GENE4066802 or GENE4068585 or GENE4068585 or GENE4066802 | -
3-hydroxyisobutyryl-CoA_hydrolase | 3-Hydroxypropionyl-CoA + H2O → 3-Hydroxypropanoate + CoA | cytosol | 3.1.2.4 | GENE4066069 | -
3-hydroxypropionyl-CoA:NADP+_oxidoreductase | 3-Hydroxypropionyl-CoA + NADP+ → 3-oxopropionyl-CoA + NADPH | cytosol | 1.1.1.- | - | -
3-oxopropionyl-CoA:NAD+_oxidoreductase | 3-oxopropionyl-CoA + H2O + NADP+ → Malonyl-CoA + NADPH | cytosol | - | - | -
malonyl-CoA_decarboxylase | Malonyl-CoA → Acetyl-CoA + CO2 | cytosol | 4.1.1.9 | GENE4064728 | -
Propanoate:CoA ligase (AMP-forming), chloroplast | ATP + CoA + Propionate (n-C3:0) → AMP + Propanoyl-CoA + Diphosphate | chloroplast | 6.2.1.17 | GENE4067355 or GENE4064185 or GENE4064130 or GENE4073460 or GENE4063790 | -
Methylmalonyl-CoA_mutase | mmcoa-R ⇌ Succinyl-CoA | mitochondrion | - | - | -
L-arabinose_isomerase | L-Arabinose → L-Ribulose | cytosol | 5.3.1.4, 5.3.1.5 | - | -
L-ribulokinase_(L-ribulose) | ATP + L-Ribulose → ADP + L-Ribulose 5-phosphate | cytosol | 2.7.1.16 | - | -
L-ribulose-phosphate_4-epimerase | L-Ribulose 5-phosphate → D-Xylulose 5-phosphate | cytosol | 5.1.3.4 | - | -
Phosphopentomutase 2 (deoxyribose) | 2-Deoxy-D-ribose 1-phosphate ⇌ 2-Deoxy-D-ribose 5-phosphate | cytosol | 5.4.2.7 | - | -
L-ascorbate:oxygen_oxidoreductase | 2 Ascorbate + O2 → 2 Dehydroascorbate + 2 H2O | thylakoid lumen | 1.10.3.3 | GENE4063773 | -
glutathione:dehydroascorbate_oxidoreductase | Dehydroascorbate + 2 Reduced glutathione → Ascorbate + Oxidized glutathione | thylakoid lumen | 1.8.5.1 | GENE4065569 | -
3-Hydroxybutanoyl-CoA hydro-lyase, mitochondria | (S)-3-Hydroxybutanoyl-CoA → Crotonoyl-CoA + H2O | mitochondrion | 4.2.1.150, 4.2.1.17, 4.2.1.55 | NF or GENE4066802 or GENE4068585 or GENE4064430 | -
3-Hydroxybutanoyl-CoA:NADP+ oxidoreductase, mitochondria | Acetoacetyl-CoA + NADPH → (S)-3-Hydroxybutanoyl-CoA + NADP+ | mitochondrion | - | - | -
3-Hydroxybutanoyl-CoA:NAD+ oxidoreductase, mitochondria | (S)-3-Hydroxybutanoyl-CoA + NAD+ → Acetoacetyl-CoA + NADH | mitochondrion | 1.1.1.35 | GENE4066802 or GENE4068585 or GENE4064430 | -